# RNA polymerase - Methanosarcina sp. WWM596
KEGG pathway meq03020
Organism: Methanosarcina sp. WWM596 (Prokaryotes > Archaea > Methanobacteriota > Methanosarcina)
Derived from the reference map by orthology, which does not show that the pathway is active here.
Class: Genetic Information Processing > Transcription

Genes
  MSWHS_2915: DNA-directed RNA polymerase subunit B' [K03044; EC 2.7.7.6]
  MSWHS_2914: DNA-directed RNA polymerase subunit B'' [K03045; EC 2.7.7.6]
  MSWHS_2916: DNA-directed RNA polymerase subunit A' [K03041; EC 2.7.7.6]
  MSWHS_2917: DNA-directed RNA polymerase subunit A'' [K03042; EC 2.7.7.6]
  MSWHS_0691: DNA-directed RNA polymerase subunit D [K03047; EC 2.7.7.6]
  MSWHS_0481: DNA-directed RNA polymerase subunit L [K03056; EC 2.7.7.6]
  MSWHS_2644: DNA-directed RNA polymerase subunit E' [K03049; EC 2.7.7.6]
  MSWHS_3211: DNA-directed RNA polymerase subunit F [K03051; EC 2.7.7.6]
  MSWHS_2913: DNA-directed RNA polymerase subunit H [K03053; EC 2.7.7.6]
  MSWHS_2307: DNA-directed RNA polymerase subunit K [K03055; EC 2.7.7.6]
  MSWHS_3076: DNA-directed RNA polymerase subunit P [K03059; EC 2.7.7.6]
